A KEGG organism pathway
Organism: Spiroplasma clarkii (Prokaryotes > Bacteria > Mycoplasmatota > Spiroplasma)
The steps and any description are KEGG's general ones. This genome's genes are matched to them by orthology.

[Reaction sequence 1 (genes listed for only part of it)]
1) CO2 + D-Ribulose 1,5-bisphosphate => 3-Phospho-D-glycerate. Reaction R00024. No gene is listed for this step.
2) 3-Phospho-D-glycerate <=> 3-Phospho-D-glyceroyl phosphate. Reaction R01512. No gene is listed for this step.
3) 3-Phospho-D-glyceroyl phosphate <=> D-Glyceraldehyde 3-phosphate. Reaction R01061 or R01063. No gene is listed for this step.
4) D-Glyceraldehyde 3-phosphate <=> Glycerone phosphate (R01015, EC 5.3.1.1). Catalysed by triosephosphate isomerase (TIM): tpiA (SCLARK_001701).
5) D-Glyceraldehyde 3-phosphate + Glycerone phosphate <=> D-Fructose 1,6-bisphosphate. D-Fructose 1,6-bisphosphate <=> Glycerone phosphate + D-Glyceraldehyde 3-phosphate (R01068, EC 4.1.2.13). Catalysed by fructose-bisphosphate aldolase, class II: fbaA (SCLARK_0026).
6) D-Fructose 1,6-bisphosphate => D-Fructose 6-phosphate. D-Fructose 1,6-bisphosphate + H2O <=> D-Fructose 6-phosphate + Orthophosphate (R00762, EC 3.1.3.11). Catalysed by fructose-1,6-bisphosphatase II: glpX (SCLARK_001537).
7) D-Fructose 6-phosphate + D-Glyceraldehyde 3-phosphate <=> D-Erythrose 4-phosphate + D-Xylulose 5-phosphate (R01067, EC 2.2.1.1). Catalysed by transketolase: tkt (SCLARK_001139), tkt (SCLARK_00996).
8) D-Erythrose 4-phosphate + Glycerone phosphate => Sedoheptulose 1,7-bisphosphate. Sedoheptulose 1,7-bisphosphate <=> Glycerone phosphate + D-Erythrose 4-phosphate (R01829, EC 4.1.2.13). Catalysed by fructose-bisphosphate aldolase, class II: fbaA.
9) From the product of step 7: D-Erythrose 4-phosphate + D-Fructose 6-phosphate <=> Sedoheptulose 7-phosphate + D-Glyceraldehyde 3-phosphate. Reaction R08575. No gene is listed for this step.
10) From the product of step 8: Sedoheptulose 1,7-bisphosphate => Sedoheptulose 7-phosphate. Reaction R01845. No gene is listed for this step.
11) Sedoheptulose 7-phosphate + D-Glyceraldehyde 3-phosphate <=> D-Ribose 5-phosphate + D-Xylulose 5-phosphate (R01641, EC 2.2.1.1). Catalysed by transketolase: tkt.
12) D-Ribose 5-phosphate <=> D-Ribulose 5-phosphate (R01056, EC 5.3.1.6). Catalysed by ribose 5-phosphate isomerase B: rpiB (SCLARK_00143), rpiB (SCLARK_00724).
13) From the product of step 11: D-Xylulose 5-phosphate <=> D-Ribulose 5-phosphate. D-Ribulose 5-phosphate <=> D-Xylulose 5-phosphate (R01529, EC 5.1.3.1). Catalysed by ribulose-phosphate 3-epimerase: rpe (SCLARK_001141), SCLARK_00723.
14) D-Ribulose 5-phosphate => D-Ribulose 1,5-bisphosphate. Reaction R01523. No gene is listed for this step.

[Reaction sequence 2 (genes listed for only part of it)]
1) alpha-D-Glucose => alpha-D-Glucose 6-phosphate. ATP + alpha-D-Glucose <=> ADP + alpha-D-Glucose 6-phosphate (R01786, EC 2.7.1.2). Catalysed by glucokinase: glk (SCLARK_00205), SCLARK_00864, glk1 (SCLARK_00998).
2) alpha-D-Glucose 6-phosphate <=> D-Fructose 6-phosphate (R13199, EC 5.3.1.9). Catalysed by glucose-6-phosphate isomerase: pgi (SCLARK_00619).
3) D-Fructose 6-phosphate => D-Fructose 1,6-bisphosphate. ATP + D-Fructose 6-phosphate <=> ADP + D-Fructose 1,6-bisphosphate (R00756, EC 2.7.1.11). Catalysed by 6-phosphofructokinase 1: SCLARK_001233, pfkA (SCLARK_001635).
4) D-Fructose 1,6-bisphosphate <=> Glycerone phosphate + D-Glyceraldehyde 3-phosphate. Reaction R01068 (fbaA), as in step 5 of reaction sequence 1.
5) Glycerone phosphate <=> D-Glyceraldehyde 3-phosphate. Reaction R01015 (tpiA), as in step 4 of reaction sequence 1.
6) D-Glyceraldehyde 3-phosphate <=> 3-Phospho-D-glyceroyl phosphate. Reaction R01061 or R01063. No gene is listed for this step.
7) 3-Phospho-D-glyceroyl phosphate <=> 3-Phospho-D-glycerate. Reaction R01512. No gene is listed for this step.
8) 3-Phospho-D-glycerate <=> 2-Phospho-D-glycerate. Reaction R01518. No gene is listed for this step.
9) 2-Phospho-D-glycerate <=> Phosphoenolpyruvate. 2-Phospho-D-glycerate <=> Phosphoenolpyruvate + H2O (R00658, EC 4.2.1.11). Catalysed by enolase 1/2/3: eno (SCLARK_001640).
10) Phosphoenolpyruvate => Pyruvate. ATP + Pyruvate <=> ADP + Phosphoenolpyruvate (R00200, EC 2.7.1.40). Catalysed by pyruvate kinase: pyk1 (SCLARK_001634).

[Further reactions]
Glycine => Ammonia. Glycine + Tetrahydrofolate + NAD+ <=> 5,10-Methylenetetrahydrofolate + Ammonia + CO2 + NADH + H+ (R01221, EC 1.4.1.27). Catalysed by dihydrolipoyl dehydrogenase: pdhD (SCLARK_00330).
10-Formyltetrahydrofolate => 5,10-Methenyltetrahydrofolate. 5,10-Methenyltetrahydrofolate + H2O <=> 10-Formyltetrahydrofolate + H+ (R01655, EC 3.5.4.9). Catalysed by methylenetetrahydrofolate dehydrogenase (NADP+) / methenyltetrahydrofolate cyclohydrolase: folD (SCLARK_001707).
5,10-Methenyltetrahydrofolate => 5,10-Methylenetetrahydrofolate. 5,10-Methylenetetrahydrofolate + NADP+ <=> 5,10-Methenyltetrahydrofolate + NADPH (R01220, EC 1.5.1.5). Catalysed by methylenetetrahydrofolate dehydrogenase (NADP+) / methenyltetrahydrofolate cyclohydrolase: folD.
2-Dehydro-3-deoxy-D-gluconate => 2-Dehydro-3-deoxy-6-phospho-D-gluconate. ATP + 2-Dehydro-3-deoxy-D-gluconate <=> ADP + 2-Dehydro-3-deoxy-6-phospho-D-gluconate (R01541, EC 2.7.1.45). Catalysed by 2-dehydro-3-deoxygluconokinase: kdgK (SCLARK_001258).
2-Dehydro-3-deoxy-6-phospho-D-gluconate <=> D-Glyceraldehyde 3-phosphate + Pyruvate (R05605, EC 4.1.2.14). Catalysed by 2-dehydro-3-deoxyphosphogluconate aldolase / (4S)-4-hydroxy-2-oxoglutarate aldolase: eda (SCLARK_001801).
Dihydrolipoylprotein => Lipoylprotein. Dihydrolipoylprotein + NAD+ <=> Lipoylprotein + NADH + H+ (R03815, EC 1.8.1.4). Catalysed by dihydrolipoyl dehydrogenase: pdhD.
D-Ribose 5-phosphate <=> 5-Phospho-alpha-D-ribose 1-diphosphate. ATP + D-Ribose 5-phosphate <=> AMP + 5-Phospho-alpha-D-ribose 1-diphosphate (R01049, EC 2.7.6.1). Catalysed by ribose-phosphate pyrophosphokinase: prs (SCLARK_0055).
Pyruvate => Acetyl-CoA. Pyruvate + CoA + NAD+ <=> Acetyl-CoA + CO2 + NADH + H+ (R00209, EC 1.2.1.104). Catalysed by pyruvate dehydrogenase E1 component subunit alpha: pdhA (SCLARK_00326); pyruvate dehydrogenase E1 component subunit beta: pdhB (SCLARK_00327); dihydrolipoyl dehydrogenase: pdhD.
2-Oxoglutarate => Succinyl-CoA. 2-Oxoglutarate + CoA + NAD+ <=> Succinyl-CoA + CO2 + NADH + H+ (R08549, EC 1.2.1.105). Catalysed by dihydrolipoyl dehydrogenase: pdhD.
alpha-D-Glucose 6-phosphate <=> beta-D-Fructose 6-phosphate (R02740, EC 5.3.1.9). Catalysed by glucose-6-phosphate isomerase: pgi.

Name of this pathway: Carbon metabolism - Spiroplasma clarkii
KEGG pathway scla01200
Class: Pathway map

[Modules complete in this genome]
PRPP biosynthesis, ribose-5P => PRPP (M00005)
